One subsystem of ML_bin_16_pep (JianfengLiu1/Biohydrogen_GEMs_iMeta), a genome-scale metabolic model of an organism or community that the file does not name: 6 reactions and 7 genes.
The model file names no subsystems; reactions are grouped by the subsystem or pathway that their identifiers have in BiGG, VMH, KEGG or MetaCyc, so a group may be only a fragment of its pathway.

- L-Alanine ⇌ D-Alanine in the cytosol. Alanine racemase (EC 5.1.1.1), encoded by ML_bin_16_GM000435 or ML_bin_16_GM000851. Rhea 20249, 20250; KEGG R00401; MetaNetX MNXR95693.
- 2-Oxoglutarate + L-Alanine ⇌ L-Glutamate + Pyruvate in the cytosol. L-alanine transaminase (EC 2.6.1.2), encoded by ML_bin_16_GM000531. Rhea 19453, 19454; KEGG R00258; MetaNetX MNXR95698.
- 2-Oxoglutarate + L-Aspartate ⇌ L-Glutamate + Oxaloacetate in the cytosol. Aspartate transaminase (EC 2.6.1.1), encoded by ML_bin_16_GM000781. Rhea 21824, 21825; KEGG R00355; MetaNetX MNXR96079.
- L-Aspartate + ATP + L-Glutamine + H2O → AMP + L-Asparagine + L-Glutamate + H+ + Diphosphate in the cytosol. Asparagine synthase (glutamine-hydrolysing) (EC 6.3.5.4), encoded by ML_bin_16_GM001921 or ML_bin_16_GM001958. Rhea 12228, 12229; KEGG R00578; MetaNetX MNXR96059.
- L-Aspartate + ATP + Ammonium → AMP + L-Asparagine + H+ + Diphosphate in the cytosol. Asparagine synthetase (EC 6.3.1.1, 6.3.5.4), encoded by ML_bin_16_GM001958. Rhea 11372, 11373; KEGG R00483; MetaNetX MNXR96060.
- L-Aspartate → Fumarate + Ammonium in the cytosol. L-aspartase (EC 4.3.1.1), encoded by ML_bin_16_GM002108. Rhea 16601, 16602; KEGG R00490; MetaNetX MNXR96099.

Genes: ML_bin_16_GM000435, ML_bin_16_GM000851, ML_bin_16_GM000531, ML_bin_16_GM001921, ML_bin_16_GM001958, ML_bin_16_GM002108, ML_bin_16_GM000781

Subsystem: Alanine and Aspartate Metabolism